m9-EX_glc_e:7.44Context_Model (extrevaro/e-merlin): Fatty Acid Degradation
Organism: Pseudomonas putida KT2440
3 reactions and 4 genes.
The model file names no subsystems; reactions are grouped by the subsystem or pathway that their identifiers have in BiGG, VMH, KEGG or MetaCyc, so a group may be only a fragment of its pathway.

- ATP C10H12N5O13P3 + CoA + Tetradecanoate (n-C14:0) -> AMP C10H12N5O7P + Diphosphate + Tetradecanoyl-CoA (n-C14:0CoA) in the cytosol. Fatty acid  CoA ligase  tetradecanoate, encoded by PP_4549 or PP_4550.
- (S)-3-Hydroxybutanoyl-CoA <-> (R)-3-Hydroxybutyryl-CoA in the cytosol. 3 hydroxyacyl CoA dehydratase  3 hydroxybutanoyl CoA, encoded by PP_2136.
- (R)-3-Hydroxybutyryl-CoA + H2O -> (R)-3-Hydroxybutanoate + CoA + H+ in the cytosol. R hydroxy acyl CoA thioesterase  C40, encoded by PP_4762.

Genes: PP_4549, PP_4550, PP_4762, PP_2136